Citrobacter_freundii_UCI_32_SEED_model (linsalrob/Genotype-Phenotype-Modeling): Glycerolipid metabolism
Organism: Citrobacter freundii UCI 32
6 reactions and 15 genes.
The model file names no subsystems; reactions are grouped by the subsystem or pathway that their identifiers have in BiGG, VMH, KEGG or MetaCyc, so a group may be only a fragment of its pathway.

- Glycerol => H2O + 3-Hydroxypropanal in the cytosol_0. Glycerol hydro-lyase (EC 4.2.1.30), encoded by kb|g.212103.CDS.3348 or kb|g.212103.CDS.3755 or kb|g.212103.CDS.3284.
- NAD + 1,3-Propanediol <=> H+ + 3-Hydroxypropanal + NADH in the cytosol_0. propane-1,3-diol:NAD+ 1-oxidoreductase (EC 1.1.1.202), encoded by kb|g.212103.CDS.3589.
- NAD + Glycerol <=> H+ + NADH + Glycerone in the cytosol_0. Glycerol:NAD+ oxidoreductase (EC 1.1.1.6), encoded by kb|g.212103.CDS.1070 or kb|g.212103.CDS.3966 or kb|g.212103.CDS.3019.
- ATP + Glycerone <=> ADP + Glycerone-phosphate in the cytosol_0. ATP:glycerone phosphotransferase (EC 2.7.1.29), encoded by kb|g.212103.CDS.2922.
- NAD + Glycerol <=> H+ + NADH + D-Glyceraldehyde in the cytosol_0. Glycerol:NAD+ oxidoreductase (EC 1.1.1.1), encoded by kb|g.212103.CDS.4049 or kb|g.212103.CDS.2081 or kb|g.212103.CDS.570 or kb|g.212103.CDS.4599 or kb|g.212103.CDS.2745 or kb|g.212103.CDS.4331.
- ATP + Glycerol <=> Glycerol-3-phosphate + ADP in the cytosol_0. ATP:glycerol 3-phosphotransferase (EC 2.7.1.30), encoded by kb|g.212103.CDS.4033.